Exchange and demand reactions in an organism or community that the file does not name
Subsystem of gapfilled (petemeng/metagenomics-best-practices), a genome-scale metabolic model of an organism or community that the file does not name. It holds 8 reactions.

Boundary reactions, extracellular space, both ways: N-Acetyl-D-glucosamine 1-phosphate; Oxalate; Propanoyl phosphate; Alpha,alpha'-Trehalose 6-phosphate.
Boundary reactions, cytosol, leaves the system: 5-Methylthio-5-deoxy-D-ribulose 1-phosphate; 5'-deoxyribose; S-Adenosyl-4-methylthio-2-oxobutanoate; Siroheme.